iHD992 (csbl/Jenior_CdifficileGENRE_2021): Reactions with no subsystem (part 1 of 4)
Organism: an organism or community that the file does not name
964 reactions.

1. NGAM
   H2O + ATP => ADP + phosphate + H+  (cytosol)

2. H2O_transport
   H2O (H2O) <=> H2O (H2O_ex_)  (cytosol)

3. CO2_transport
   CO2 (CO2) <=> CO2 (CO2_ex_)  (cytosol)

4. spontaneous no-pathway RXN-11811
   ammonia + H+ <=> ammonium  (cytosol)

5. ammonia_transport
   ammonia (ammonia) <=> ammonia (ammonia_ex_)  (cytosol)

6. spontaneous no-pathway RXN-11811[ex]
   ammonia + H+ <=> ammonium  (cytosol)

7. spontaneous sulfite dissotiation[ex]
   sulfite + 2 H+ <=> SO2 + H2O  (cytosol)

8. sulfite_transport
   SO2 (SO2) <=> SO2 (SO2_ex_)  (cytosol)

9. spontaneous_selenide_dissotiation
   hydrogen_selenide <=> 2 H+ + selenide  (cytosol)

10. selenocysteine-biosyn-I/1 2.7.9.3 2.7.9.3-RXN
   H2O + selenide + ATP => selenophosphate + phosphate + AMP  (cytosol)

11. selenocysteine-biosyn-I/2 2.9.1.1 2.9.1.1-RXN
   selenophosphate + |L-seryl-SEC-tRNAs| => phosphate + |Charged-SEC-tRNAs|  (cytosol)

12. Protein_via_tRNA
   0.59772 |Charged-GLY-tRNAs| + 0.6312 |Charged-ALA-tRNAs| + 0.44284 |Charged-VAL-tRNAs| + 0.62167 |Charged-LEU-tRNAs| + 0.37755 |Charged-ILE-tRNAs| + 0.43067 |Charged-SER-tRNAs| + 0.44035 |Charged-THR-tRNAs| + 0.26329 |Charged-PHE-tRNAs| + 0.21261 |Charged-TYR-tRNAs| + 0.06332 |Charged-TRP-tRNAs| + 0.09966 |Charged-CYS-tRNAs| + 0.07019 |Charged-MET-tRNAs| + 0.6589 |Charged-LYS-tRNAs| + 0.27429 |Charged-ARG-tRNAs| + 0.10099 |Charged-HIS-tRNAs| + 0.47959 |Charged-ASP-tRNAs| + 0.88041 |Charged-GLT-tRNAs| + 0.47953 |Charged-ASN-tRNAs| + 0.29371 |Charged-GLN-tRNAs| + 0.36118 |Charged-PRO-tRNAs| + 0.00094 |Charged-SEC-tRNAs| => Protein + 0.59772 |GLY-tRNAs| + 0.6312 |ALA-tRNAs| + 0.44284 |VAL-tRNAs| + 0.62167 |LEU-tRNAs| + 0.37755 |ILE-tRNAs| + 0.43067 |SER-tRNAs| + 0.44035 |THR-tRNAs| + 0.26329 |PHE-tRNAs| + 0.21261 |TYR-tRNAs| + 0.06332 |TRP-tRNAs| + 0.09966 |CYS-tRNAs| + 0.07019 |MET-tRNAs| + 0.6589 |LYS-tRNAs| + 0.27429 |ARG-tRNAs| + 0.10099 |HIS-tRNAs| + 0.47959 |ASP-tRNAs| + 0.88041 |GLT-tRNAs| + 0.47953 |ASN-tRNAs| + 0.29371 |GLN-tRNAs| + 0.36118 |PRO-tRNAs| + 0.00094 |SEC-tRNAs| + 15.5612 H+  (cytosol)

13. Protease
   Protein + 7.78061 H2O => 0.59772 glycine + 0.6312 L-alanine + 0.44284 L-valine + 0.62167 L-leucine + 0.37755 L-isoleucine + 0.43067 L-serine + 0.44035 L-threonine + 0.26329 L-phenylalanine + 0.21261 L-tyrosine + 0.06332 L-tryptophan + 0.09966 L-cysteine + 0.07019 L-methionine + 0.6589 L-lysine + 0.27429 L-arginine + 0.10099 L-histidine + 0.47959 L-aspartate + 0.88041 L-glutamate + 0.47953 L-asparagine + 0.29371 L-glutamine + 0.36118 L-proline + 0.0094 L-selenocysteine  (cytosol)

14. alanine_transport
   Na+ (Na_) + L-alanine (L_alanine) <=> Na+ (Na_ex_) + L-alanine (L_alanine_ex_)  (cytosol)

15. peptidoglycan-biosyn-I/3 6.3.2.8 UDP-NACMUR-ALA-LIG-RXN
   L-alanine + ATP + UDP-N-acetyl-alpha-D-muramate => phosphate + UDP-N-acetyl-alpha-D-muramoyl-L-alanine + ADP + H+  (cytosol)

16. peptidoglycan-biosyn-I/4 6.3.2.9 UDP-NACMURALA-GLU-LIG-RXN
   D-glutamate + UDP-N-acetyl-alpha-D-muramoyl-L-alanine + ATP => phosphate + ADP + UDP-N-acetyl-alpha-D-muramoyl-L-alanyl-D-glutamate + H+  (cytosol)

17. peptidoglycan-biosyn-I/5 6.3.2.13 UDP-NACMURALGLDAPLIG-RXN
   UDP-N-acetyl-alpha-D-muramoyl-L-alanyl-D-glutamate + meso-diaminopimelate + ATP => UDP-N-acetyl-alpha-D-muramoyl-L-alanyl-gamma-D-glutamyl-meso-2,6-diaminopimelate + H+ + phosphate + ADP  (cytosol)

18. peptidoglycan-biosyn-I/6 6.3.2.10 UDP-NACMURALGLDAPAALIG-RXN
   UDP-N-acetyl-alpha-D-muramoyl-L-alanyl-gamma-D-glutamyl-meso-2,6-diaminopimelate + D-alanyl-D-alanine + ATP => H+ + phosphate + UDP-N-acetyl-alpha-D-muramoyl-L-alanyl-gamma-D-glutamyl-meso-2,6-diaminopimeloyl-D-alanyl-D-alanine + ADP  (cytosol)

19. peptidoglycan-biosyn-I/7 2.7.8.13 PHOSNACMURPENTATRANS-RXN
   di-trans,octa-cis-undecaprenyl_phosphate + UDP-N-acetyl-alpha-D-muramoyl-L-alanyl-gamma-D-glutamyl-meso-2,6-diaminopimeloyl-D-alanyl-D-alanine => undecaprenyldiphospho-N-acetylmuramoyl-L-alanyl-gamma-D-glutamyl-meso-2,6-diaminopimeloyl-D-alanyl-D-alanine + UMP  (cytosol)

20. UMP-salvage/1 3.1.3.5 3.1.3.2 RXN-14025
   H2O + UMP => uridine + phosphate  (cytosol)

21. UMP-salvage/2a 2.7.1.48 URIDINEKIN-RXN
   ATP + uridine => H+ + ADP + UMP  (cytosol)

22. NXP-transitions 2.7.4.22 RXN-12002
   UMP + ATP => ADP + UDP  (cytosol)

23. ~no-pathway 2.7.8.40 RXN-14571
   di-trans,octa-cis-undecaprenyl_phosphate + UDP-N-acetyl-alpha-D-galactosamine <=> N-acetyl-alpha-D-galactosaminyl-diphospho-ditrans,octacis-undecaprenol + UMP  (cytosol)

24. UMP-salvage/2b 2.4.2.2 URPHOS-RXN
   phosphate + uridine <=> alpha-D-ribose-1-phosphate + uracil  (cytosol)

25. nicotine-transitions-A/2 2.4.2.1 R02295
   phosphate + beta-D-ribosylnicotinate <=> alpha-D-ribose-1-phosphate + nicotinate  (cytosol)

26. nicotine-transitions-C/4b 2.4.2.1 RXN0-7092
   alpha-D-ribose-1-phosphate + H+ + nicotinamide <=> phosphate + 1-(beta-D_ribofuranosyl)nicotinamide  (cytosol)

27. nicotine-transitions-C/3 3.2.2.1 BS94861
   1-(beta-D_ribofuranosyl)nicotinamide + H2O => nicotinamide + beta-D-ribopyranose  (cytosol)

28. beta-D-ribopyranose-degradation modb 2.7.1.15 BR47755
   ATP + beta-D-ribopyranose => D-ribose_5-phosphate + ADP + H+  (cytosol)

29. ppp-non-ox/1a 5.3.1.6 RIB5PISOM-RXN
   D-ribose_5-phosphate <=> D-ribulose_5-phosphate  (cytosol)

30. ppp-non-ox/1b 5.1.3.1 RIBULP3EPIM-RXN
   D-ribulose_5-phosphate <=> D-xylulose_5-phosphate  (cytosol)

31. ppp-non-ox/3 2.2.1.1 R06861
   D-xylulose_5-phosphate + thiamine_diphosphate <=> D-glyceraldehyde_3-phosphate + alpha,beta-Dihydroxyethyl-TPP  (cytosol)

32. glycolysis-I/3 4.1.2.13 F16ALDOLASE-RXN
   fructose_1,6-bisphosphate <=> D-glyceraldehyde_3-phosphate + glycerone_phosphate  (cytosol)

33. glycolysis-I/p4 5.3.1.1 TRIOSEPISOMERIZATION-RXN
   D-glyceraldehyde_3-phosphate <=> glycerone_phosphate  (cytosol)

34. methylglyoxal-degradation-I/p1 4.2.3.3 METHGLYSYN-RXN
   glycerone_phosphate => methylglyoxal + phosphate  (cytosol)

35. methylglyoxal-degradation-I/1 4.4.1.5 GLYOXI-RXN
   (R)-S-lactoylglutathione <=> methylglyoxal + glutathione  (cytosol)

36. sedoheptulose-bisphosphate-bypass 4.1.2.13 SEDOBISALDOL-RXN
   glycerone_phosphate + D-erythrose_4-phosphate <=> D-sedoheptulose-1,7-bisphosphate  (cytosol)

37. Calvin-Benson-Bassham-cycle 3.1.3.11 SEDOHEPTULOSE-BISPHOSPHATASE-RXN
   H2O + D-sedoheptulose-1,7-bisphosphate => D-sedoheptulose_7-phosphate + phosphate  (cytosol)

38. ppp-non-ox/2 2.2.1.1 R06863
   thiamine_diphosphate + D-sedoheptulose_7-phosphate <=> D-ribose_5-phosphate + alpha,beta-Dihydroxyethyl-TPP  (cytosol)

39. PRPP-biosynthesis-I 2.7.6.1 PRPPSYN-RXN
   D-ribose_5-phosphate + ATP <=> H+ + AMP + 5-phospho-alpha-D-ribose_1-diphosphate  (cytosol)

40. histidine-biosyn/1 2.4.2.17 ATPPHOSPHORIBOSYLTRANS-RXN
   diphosphate + 1-(5-phospho-beta-D-ribosyl)-ATP <=> H+ + ATP + 5-phospho-alpha-D-ribose_1-diphosphate  (cytosol)

41. 5-aminoimidazole-ribonucleotide-biosyn-II/1 2.4.2.14 PRPPAMIDOTRANS-RXN
   diphosphate + L-glutamate + 5-phospho-beta-D-ribosylamine <=> L-glutamine + H2O + 5-phospho-alpha-D-ribose_1-diphosphate  (cytosol)

42. UDP-N-acetyl-D-glucosamine-biosyn-I/1 2.6.1.16 L-GLN-FRUCT-6-P-AMINOTRANS-RXN
   L-glutamine + beta-D-fructofuranose_6-phosphate <=> D-glucosamine_6-phosphate + L-glutamate  (cytosol)

43. UDP-N-acetyl-D-glucosamine-biosyn-I/2 5.4.2.10 5.4.2.10-RXN
   D-glucosamine_6-phosphate <=> D-glucosamine_1-phosphate  (cytosol)

44. UDP-N-acetyl-D-glucosamine-biosyn-I/3 2.3.1.157 2.3.1.157-RXN
   acetyl-CoA + D-glucosamine_1-phosphate => N-acetyl-alpha-D-glucosamine_1-phosphate + coenzyme_A + H+  (cytosol)

45. UDP-N-acetyl-D-glucosamine-biosyn-I/4 2.7.7.23 NAG1P-URIDYLTRANS-RXN
   H+ + UTP + N-acetyl-alpha-D-glucosamine_1-phosphate => UDP-N-acetyl-alpha-D-glucosamine + diphosphate  (cytosol)

46. L-CWG-Biosyn
   2.59231 UDP-N-acetyl-alpha-D-glucosamine + 1.29615 2-phospho-D-glycerate + 0.76635 UDP-alpha-D-glucose + 0.25545 |diacyl-3-Glc-16-Glc-16-Glc-glycerol| + 1.29615 ATP + 0.05676 H2O => L-CWG + 3.35866 UDP + 0.31221 acetate + 1.29561 ADP + 1.29615 phosphate + 3.67087 H+  (cytosol)

47. Biomass
   0.508 Protein + 0.091 RNA + 0.043 DNA + 0.06 Lipid + 0.024 L-CWG + 0.145 Peptidoglycan + 0.097 P-CWG + 0.005 Glycogen + 0.022 Ion + 0.005 Metabolites + 45 ATP + 45 H2O => 45 ADP + 45 phosphate + 45 H+  (cytosol)

48. acetate_transport
   H+ (H_) + acetate (acetate) <=> acetate (acetate_ex_) + H+ (H_ex_)  (cytosol)

49. peptidoglycan-degr/1 manual 3.5.1.28 3.2.1.96 3.5.1.104 HD-appABCF
   a_peptidoglycan + 0.9278 acetate + 3.114 H2O + ATP => 0.0035 1,6-anhydro-N-acetyl-beta-muramate + 0.9965 N-acetylmuramate + N-acetyl-beta-D-glucosamine + 0.6109 L-alanyl-gamma-D-glutamyl-meso-2,6-diaminopimeloyl-D-alanine + 0.3856 L-alanyl-gamma-D-glutamyl-meso-diaminopimelate + 0.0035 L-alanyl-D-glutamate + 0.0453 glycine + ADP + H+ + phosphate  (cytosol)

50. muropeptide-degr/3 5.1.1.20 RXN0-5228
   L-alanyl-D-glutamate <=> L-alanyl-L-glutamate  (cytosol)

51. muropeptide-degr/4 3.4.13.18 RXN0-6981
   H2O + L-alanyl-L-glutamate => L-glutamate + L-alanine  (cytosol)

52. D-alanyl-D-alanine/1 5.1.1.1 ALARACECAT-RXN
   L-alanine <=> D-alanine  (cytosol)

53. D-alanyl-D-alanine/2 6.3.2.4 DALADALALIG-RXN
   2 D-alanine + ATP => phosphate + D-alanyl-D-alanine + ADP + H+  (cytosol)

54. peptidoglycan-biosyn-I/10 manual 3.4.16.4 3.5.1.104 HD-murein-mods
   ditrans,octacis-undecaprenyldiphospho-N-acetyl-(N-acetylglucosaminyl)muramoyl-L-alanyl-gamma-D-glutamyl-meso-2,6-diaminopimeloyl-D-alanyl-D-alanine + 1.9644 H2O + 0.0453 glycine + 1.3891 D-alanine => 0.9278 acetate + 0.0035 meso-diaminopimelate + di-trans,octa-cis-undecaprenyl_diphosphate + H+ + a_peptidoglycan  (cytosol)

55. Peptidoglycan-Biosyn
   1.17591 a_peptidoglycan => Peptidoglycan  (cytosol)

56. cysteine-biosyn-I/1 2.5.1.47 ACSERLY-RXN
   hydrogen_sulfide + O-acetyl-L-serine <=> acetate + L-cysteine + H+  (cytosol)

57. cysteine_transport
   Na+ (Na_) + L-cysteine (L_cysteine) <=> Na+ (Na_ex_) + L-cysteine (L_cysteine_ex_)  (cytosol)

58. cysteine-degr-II 4.4.1.8 4.4.1.1 LCYSDESULF-RXN
   H2O + L-cysteine => pyruvate + hydrogen_sulfide + ammonium  (cytosol)

59. H2S_transport
   hydrogen_sulfide (hydrogen_sulfide) <=> hydrogen_sulfide (hydrogen_sulfide_ex_)  (cytosol)

60. methionine-biosyn/2 2.5.1.49 RXN-9384
   O-succinyl-L-homoserine + hydrogen_sulfide <=> L-homocysteine + H+ + succinate  (cytosol)

61. S-adenosyl-L-methionine-cycle-I/3 2.1.1.13 HOMOCYSMETB12-RXN
   N5-methyl-tetrahydrofolate + L-homocysteine => tetrahydropteroyl_tri-L-glutamate + L-methionine  (cytosol)

62. S-adenosyl-L-methionine-cycle-I/4 2.5.1.6 S-ADENMETSYN-RXN
   L-methionine + ATP + H2O => diphosphate + S-adenosyl-L-methionine + phosphate  (cytosol)

63. RNA-Biosyn
   0.83394 ATP + 0.69615 UTP + 0.66708 GTP + 0.90005 CTP + 0.02785 S-adenosyl-L-methionine + 0.00657 NADPH => 0.02128 H+ + 3.09722 diphosphate + RNA + 0.02785 S-adenosyl-L-homocysteine + 0.00657 NADP+  (cytosol)

64. RNAase
   RNA + 0.02858 S-adenosyl-L-homocysteine + 0.00695 NAD+ + 3.13828 H2O => 0.83394 AMP + 0.69615 UMP + 0.66708 GMP + 0.90005 CMP + 0.02858 S-adenosyl-L-methionine + 0.00695 NADH + 3.11665 H+  (cytosol)

65. adenosylcobalamin-biosynthesis-I/7b 2.7.8.26 COBALAMINSYN-RXN
   alpha-ribazole + adenosylcobinamide-GDP <=> adenosylcobalamin + GMP + H+  (cytosol)

66. GMP-salvage/1 3.1.3.5 3.1.3.2 RXN-7609
   H2O + GMP => guanosine + phosphate  (cytosol)

67. GMP-salvage/2 2.4.2.1 RXN0-5199
   guanosine + phosphate <=> guanine + alpha-D-ribose-1-phosphate  (cytosol)

68. CMP-salvage/2c 2.4.2.2 BS355365
   cytidine + phosphate <=> cytosine + alpha-D-ribose-1-phosphate  (cytosol)

69. AMP-salvage/2 2.4.2.1 ADENPHOSPHOR-RXN
   adenosine + phosphate <=> adenine + alpha-D-ribose-1-phosphate  (cytosol)

70. AMP-salvage/3 2.4.2.8 2.4.2.7 ADENPRIBOSYLTRAN-RXN
   adenine + 5-phospho-alpha-D-ribose_1-diphosphate => AMP + diphosphate  (cytosol)

71. dAMP-salvage/2a 2.4.2.1 DEOXYADENPHOSPHOR-RXN
   phosphate + 2'-deoxyadenosine <=> adenine + 2-deoxy-alpha-D-ribose_1-phosphate  (cytosol)

72. dUMP-salvage/2 2.4.2.1 2.4.2.2 URA-PHOSPH-RXN
   phosphate + 2'-deoxyuridine <=> uracil + 2-deoxy-alpha-D-ribose_1-phosphate  (cytosol)

73. dAMP-salvage/3 2.4.2.1 DEOXYINOPHOSPHOR-RXN
   phosphate + 2'-deoxyinosine <=> hypoxanthine + 2-deoxy-alpha-D-ribose_1-phosphate  (cytosol)

74. dGMP-salvage/2 2.4.2.1 DEOXYGUANPHOSPHOR-RXN
   phosphate + 2'-deoxyguanosine <=> 2-deoxy-alpha-D-ribose_1-phosphate + guanine  (cytosol)

75. dTMP-salvage/2 2.4.2.2 THYM-PHOSPH-RXN
   thymidine + phosphate <=> thymine + 2-deoxy-alpha-D-ribose_1-phosphate  (cytosol)

76. 2'-deoxy-alpha-D-ribose-1-phosphate-degr/1 5.4.2.7 D-PPENTOMUT-RXN
   2-deoxy-alpha-D-ribose_1-phosphate <=> 2-deoxy-D-ribose_5-phosphate  (cytosol)

77. 2'-deoxy-alpha-D-ribose-1-phosphate-degr/2 4.1.2.4 DEOXYRIBOSE-P-ALD-RXN
   2-deoxy-D-ribose_5-phosphate <=> D-glyceraldehyde_3-phosphate + acetaldehyde  (cytosol)

78. glycolysis-I/4 1.2.1.12 GAPDHSYNEC-RXN WOP
   D-glyceraldehyde_3-phosphate + phosphate + NAD+ <=> 1,3-bisphospho-D-glycerate + NADH + H+  (cytosol)

79. glycolysis-I/5 2.7.2.3 PHOSGLYPHOS-RXN
   3-phospho-D-glycerate + ATP <=> ADP + 1,3-bisphospho-D-glycerate  (cytosol)

80. glycolysis-IV/4b 1.2.1.9 1.2.1.9-RXN
   NADP+ + H2O + D-glyceraldehyde_3-phosphate => 3-phospho-D-glycerate + 2 H+ + NADPH  (cytosol)

81. glycolysis-I/6 5.4.2.12 3PGAREARR-RXN
   2-phospho-D-glycerate <=> 3-phospho-D-glycerate  (cytosol)

82. ppp-non-ox/4 2.2.1.2 TRANSALDOL-RXN
   D-glyceraldehyde_3-phosphate + D-sedoheptulose_7-phosphate <=> beta-D-fructofuranose_6-phosphate + D-erythrose_4-phosphate  (cytosol)

83. ppp-non-ox/5 2.2.1.1 2TRANSKETO-RXN
   D-xylulose_5-phosphate + D-erythrose_4-phosphate <=> D-glyceraldehyde_3-phosphate + beta-D-fructofuranose_6-phosphate  (cytosol)

84. methylerythritol-phosphate-pathway/1 2.2.1.7 DXS-RXN
   pyruvate + H+ + D-glyceraldehyde_3-phosphate => CO2 + 1-deoxy-D-xylulose_5-phosphate  (cytosol)

85. methylerythritol-phosphate-pathway/2 1.1.1.267 DXPREDISOM-RXN
   2-C-methyl-D-erythritol_4-phosphate + NADP+ <=> NADPH + 1-deoxy-D-xylulose_5-phosphate + H+  (cytosol)

86. thiazole-biosynthesis/4 2.8.1.10 THIAZOLSYN2-RXN
   1-deoxy-D-xylulose_5-phosphate + |Thiocarboxyadenylated-ThiS-Proteins| + 2-iminoacetate => 2 H2O + |Thi-S| + 2-[(2R,5Z)-2-carboxy-4-methylthiazol-5(2H)-ylidene]ethyl_phosphate  (cytosol)

87. thiamin-diphosphate-biosyn-III/1 2.5.1.3 RXN-12611
   2 H+ + 2-[(2R,5Z)-2-carboxy-4-methylthiazol-5(2H)-ylidene]ethyl_phosphate + 4-amino-2-methyl-5-diphosphomethylpyrimidine => thiamine_phosphate + diphosphate + CO2  (cytosol)

88. thiamin-diphosphate-biosyn-III/2 3.1.3.2 RXNQT-4191
   thiamine_phosphate + H2O => phosphate + thiamine  (cytosol)

89. thiamin-diphosphate-biosyn-III/3 2.7.6.2 THIAMIN-PYROPHOSPHOKINASE-RXN
   thiamine + ATP => H+ + AMP + thiamine_diphosphate  (cytosol)

90. Metabolite-Biosyn
   0.33818 ATP + 0.08481 ADP + 0.03094 AMP + 0.17332 acetyl-CoA + 0.06667 FAD + 0.16617 NAD+ + 0.03514 NADH + 0.00043 NADP+ + 0.02501 NADPH + 0.06667 ppGpp + 0.06667 tetrahydropteroyl_tri-L-glutamate + 0.06667 di-trans,octa-cis-undecaprenyl_diphosphate + 0.06667 thiamine_diphosphate + 0.06667 adenosylcobalamin + 0.06667 Mg-protoporphyrin + 0.06667 MoO2-molybdopterin_cofactor + 0.06667 |Carboxybiotin-BCCP| + 0.06667 Me-Thr-P-GluNAc-FliC + 0.06667 pyridoxine_5'-phosphate + 0.06667 L-threonylcarbamoyladenylate => Metabolites + 0.13334 |BCCP-monomers|  (cytosol)

91. biotin-carboxyl-carrier-protein-assembly/1 6.3.4.15 BIOTINLIG-RXN
   biotin + ATP + |BCCP-monomers| => H+ + diphosphate + AMP + |BCCP-biotin-monomers|  (cytosol)

92. biotin-carboxyl-carrier-protein-assembly/2 spontaneous RXN-7101
   2 |BCCP-biotin-monomers| => |BCCP-dimers|  (cytosol)

93. biotin-carboxyl-carrier-protein-assembly/3 6.3.4.14 BIOTIN-CARBOXYL-RXN
   ATP + |BCCP-dimers| + hydrogen_carbonate => H+ + phosphate + ADP + |Carboxybiotin-BCCP|  (cytosol)

94. valine-biosyn/1 2.2.1.6 RXN-12583
   thiamine_diphosphate + pyruvate + H+ => 2-(alpha-hydroxyethyl)thiamine_diphosphate + CO2  (cytosol)

95. valine-biosyn/2 2.2.1.6 RXN-14037
   (S)-2-acetolactate + thiamine_diphosphate <=> 2-(alpha-hydroxyethyl)thiamine_diphosphate + pyruvate  (cytosol)

96. isoleucine-biosyn-II/5 2.2.1.6 R04673
   2-oxobutanoate + 2-(alpha-hydroxyethyl)thiamine_diphosphate <=> thiamine_diphosphate + (S)-2-aceto-2-hydroxybutanoate  (cytosol)

97. isoleucine-biosyn-II/6 1.1.1.86 ACETOOHBUTREDUCTOISOM-RXN
   NADPH + (S)-2-aceto-2-hydroxybutanoate + H+ => (R)-2,3-dihydroxy-3-methylpentanoate + NADP+  (cytosol)

98. isoleucine-biosyn-II/7 4.2.1.9 DIHYDROXYMETVALDEHYDRAT-RXN
   (R)-2,3-dihydroxy-3-methylpentanoate => H2O + (S)-3-methyl-2-oxopentanoate  (cytosol)

99. isoleucine-biosyn-II/8 2.6.1.42 BRANCHED-CHAINAMINOTRANSFERILEU-RXN
   L-isoleucine + 2-oxoglutarate <=> (S)-3-methyl-2-oxopentanoate + L-glutamate  (cytosol)

100. glutamate_transport
   Na+ (Na_) + L-glutamate (L_glutamate) <=> L-glutamate (L_glutamate_ex_) + Na+ (Na_ex_)  (cytosol)

101. D-glutamate 5.1.1.3 GLUTRACE-RXN
   L-glutamate <=> D-glutamate  (cytosol)

102. glutamate 6.3.1.2 GLUTAMINESYN-RXN
   ammonium + L-glutamate + ATP => L-glutamine + ADP + H+ + phosphate  (cytosol)

103. glutamate 3.5.1.2 6.3.5.2 6.3.5.5 6.3.5.4 GLUTAMIN-RXN
   H2O + L-glutamine => ammonium + L-glutamate  (cytosol)

104. glutamate 1.4.1.2 GLUTAMATE-DEHYDROGENASE-NADP+-RXN WOP
   NAD+ + H2O + L-glutamate <=> H+ + NADH + 2-oxoglutarate + ammonium  (cytosol)

105. aspartate 2.6.1.1 ASPAMINOTRANS-RXN
   2-oxoglutarate + L-aspartate <=> L-glutamate + oxaloacetate  (cytosol)

106. lysine-biosyn-II/6 2.6.1.- RXN-4822
   L-2-acetamido-6-oxoheptanedioate + L-glutamate => 2-oxoglutarate + N-acetyl-L,L-2,6-diaminopimelate  (cytosol)

107. lysine-biosyn-II/7 3.5.1.47 N-ACETYLDIAMINOPIMELATE-DEACETYLASE-RXN
   N-acetyl-L,L-2,6-diaminopimelate + H2O => acetate + L,L-diaminopimelate  (cytosol)

108. lysine-biosyn-II/8 5.1.1.7 DIAMINOPIMEPIM-RXN
   L,L-diaminopimelate <=> meso-diaminopimelate  (cytosol)

109. lysine-biosyn-II/9 4.1.1.20 DIAMINOPIMDECARB-RXN
   H+ + meso-diaminopimelate => CO2 + L-lysine  (cytosol)

110. lysine_transport
   Na+ (Na_) + L-lysine (L_lysine) <=> Na+ (Na_ex_) + L-lysine (L_lysine_ex_)  (cytosol)

111. tRNA-charging 6.1.1.6 LYSINE--TRNA-LIGASE-RXN
   ATP + |LYS-tRNAs| + H+ + L-lysine => |Charged-LYS-tRNAs| + diphosphate + AMP  (cytosol)

112. leu-red/2b manual 2.8.3.- HD-2.8.3.-leu-B
   D-2-hydroxyisocaproyl-CoA + acetate <=> acetyl-CoA + D-2-hydroxyisocaproate  (cytosol)

113. leu-red/2a manual 2.8.3.- HD-2.8.3.-leu-A
   D-2-hydroxyisocaproyl-CoA + isocaproate <=> isocaproyl-CoA + D-2-hydroxyisocaproate  (cytosol)

114. leu-red/4 manual 1.3.98.- HD-1.3.98.-leu
   2-isocaprenoyl-CoA + 2 NADH + 2 |Oxidized-ferredoxins| <=> isocaproyl-CoA + 2 |Reduced-ferredoxins| + 2 NAD+  (cytosol)

115. rnfABCDEG_transport
   2 |Reduced-ferredoxins| + NAD+ + 3 H+ <=> 2 |Oxidized-ferredoxins| + NADH + 2 H+  (cytosol)

116. Wood-Ljungdahl/4 manual 1.5.- HD-MetFV
   5,10-methylene-tetrahydrofolate + 2 NADH + 2 |Oxidized-ferredoxins| => N5-methyl-tetrahydrofolate + 2 |Reduced-ferredoxins| + 2 NAD+  (cytosol)

117. Wood-Ljungdahl/5 2.1.1.258 METHCOCLTH-RXN
   |Methylated-corrinoid-Fe-S-Proteins| + tetrahydropteroyl_tri-L-glutamate <=> H+ + |CoI-Corrinoid-Fe-S-proteins| + N5-methyl-tetrahydrofolate  (cytosol)

118. Wood-Ljungdahl/6 2.3.1.169 ACETYLSYNCLTH-RXN
   H+ + acetyl-CoA + |CoI-Corrinoid-Fe-S-proteins| <=> |Methylated-corrinoid-Fe-S-Proteins| + coenzyme_A + carbon_monoxide  (cytosol)

119. CO_transport
   carbon_monoxide (carbon_monoxide) <=> carbon_monoxide (carbon_monoxide_ex_)  (cytosol)

120. CO-drgradation-C manual HD-CO-DEHYD
   carbon_monoxide + H2O + NAD+ => CO2 + NADH + H+  (cytosol)

121. fatty-acid-I/2 2.3.1.39 MALONYL-COA-ACP-TRANSACYL-RXN
   malonyl-CoA + Acyl-carrier_protein <=> coenzyme_A + Malonyl-[acyl-carrier_protein]  (cytosol)

122. fatty-acid-I/3a manual HD-acet
   acetyl_phosphate + 7.123 Malonyl-[acyl-carrier_protein] + 21.205 H+ + 14.082 NADPH => Acyl-[acyl-carrier_protein] + 6.123 Acyl-carrier_protein + 7.123 H2O + 7.123 CO2 + 14.082 NADP+ + phosphate  (cytosol)

123. fatty-acid-I/4 manual 2.3.1.n2 HD-2.3.1.n2
   Acyl-[acyl-carrier_protein] + phosphate <=> fatty_acid_phosphate + Acyl-carrier_protein  (cytosol)

124. CDP-diacylglycerol-biosyn-I/3 2.3.1.51 BS321039
   Acyl-[acyl-carrier_protein] + 1-acyl-sn-glycerol_3-phosphate <=> 1,2-diacyl-sn-glycerol_3-phosphate + Acyl-carrier_protein  (cytosol)

125. CDP-diacylglycerol-biosyn-I/4 2.7.7.41 CDPDIGLYSYN-RXN
   1,2-diacyl-sn-glycerol_3-phosphate + CTP + H+ => diphosphate + CDP-1,2-diacyl-sn-glycerol  (cytosol)

126. cardiolipin-biosyn-I/1 2.7.8.5 PHOSPHAGLYPSYN-RXN
   CDP-1,2-diacyl-sn-glycerol + sn-glycerol_3-phosphate <=> H+ + CMP + Phosphatidylglycerophosphate  (cytosol)

127. cardiolipin-biosyn-I/2 3.1.3.27 PGPPHOSPHA-RXN
   Phosphatidylglycerophosphate + H2O => phosphate + Phosphatidylglycerol  (cytosol)

128. Lipid-Biosyn
   0.69236 Phosphatidylglycerol + 0.36976 a_cardiolipin => Lipid  (cytosol)

129. cardiolipin-biosyn-I/3 2.7.8.- CARDIOLIPSYN-RXN
   2 Phosphatidylglycerol => a_cardiolipin + glycerol  (cytosol)

130. glycerol-degradation-I 2.7.1.30 GLYCEROL-KIN-RXN
   glycerol + ATP => ADP + sn-glycerol_3-phosphate + H+  (cytosol)

131. CDP-diacylglycerol-biosyn-I/2 manual 2.3.1.n3 HD-2.3.1.n3
   fatty_acid_phosphate + sn-glycerol_3-phosphate <=> 1-acyl-sn-glycerol_3-phosphate + phosphate  (cytosol)

132. L-CWG-biosyn/1a 3.1.3.4 PHOSPHATIDATE-PHOSPHATASE-RXN
   1,2-diacyl-sn-glycerol_3-phosphate + H2O => 1,2-diacyl-sn-glycerol + phosphate  (cytosol)

133. L-CWG-biosyn/1b 2.7.1.107 DIACYLGLYKIN-RXN
   ATP + 1,2-diacyl-sn-glycerol => H+ + ADP + 1,2-diacyl-sn-glycerol_3-phosphate  (cytosol)

134. L-CWG-biosyn/2 2.4.1.315 2.4.1.337 2.4.1.157-RXN
   1,2-diacyl-sn-glycerol + UDP-alpha-D-glucose => 3-D-Glucosyl-1,2-diacylglycerol + H+ + UDP  (cytosol)

135. L-CWG-biosyn/3 2.4.1.315 RXN-15117
   3-D-Glucosyl-1,2-diacylglycerol + UDP-alpha-D-glucose <=> |diacyl-3-O-glucl-1-6-gluc-sn-glycerol| + UDP + H+  (cytosol)

136. L-CWG-biosyn/4 2.4.1.315 RXN-15118
   |diacyl-3-O-glucl-1-6-gluc-sn-glycerol| + UDP-alpha-D-glucose <=> H+ + |diacyl-3-Glc-16-Glc-16-Glc-glycerol| + UDP  (cytosol)

137. fatty-acid-I/3b manual HD-prop
   propanoyl_phosphate + 6.623 Malonyl-[acyl-carrier_protein] + 19.705 H+ + 13.082 NADPH => Acyl-[acyl-carrier_protein] + 5.623 Acyl-carrier_protein + 6.623 H2O + 6.623 CO2 + 13.082 NADP+ + phosphate  (cytosol)

138. fatty-acid-I/3c manual HD-buta
   butanoyl_phosphate + 6.123 Malonyl-[acyl-carrier_protein] + 18.205 H+ + 12.082 NADPH => Acyl-[acyl-carrier_protein] + 5.123 Acyl-carrier_protein + 6.123 H2O + 6.123 CO2 + 12.082 NADP+ + phosphate  (cytosol)

139. fatty-acid-I/3d manual HD-ibut
   isobutyryl_phosphate + 6.123 Malonyl-[acyl-carrier_protein] + 18.205 H+ + 12.082 NADPH => Acyl-[acyl-carrier_protein] + 5.123 Acyl-carrier_protein + 6.123 H2O + 6.123 CO2 + 12.082 NADP+ + phosphate  (cytosol)

140. fatty-acid-I/3e manual HD-vale
   pentanoyl_phosphate + 5.623 Malonyl-[acyl-carrier_protein] + 16.705 H+ + 11.082 NADPH => Acyl-[acyl-carrier_protein] + 4.623 Acyl-carrier_protein + 5.623 H2O + 5.623 CO2 + 11.082 NADP+ + phosphate  (cytosol)

141. fatty-acid-I/3f manual HD-ival
   isovaleryl_phosphate + 5.623 Malonyl-[acyl-carrier_protein] + 16.705 H+ + 11.082 NADPH => Acyl-[acyl-carrier_protein] + 4.623 Acyl-carrier_protein + 5.623 H2O + 5.623 CO2 + 11.082 NADP+ + phosphate  (cytosol)

142. fatty-acid-I/3g manual HD-aval
   2-methylbutanoyl_phosphate + 5.623 Malonyl-[acyl-carrier_protein] + 16.705 H+ + 11.082 NADPH => Acyl-[acyl-carrier_protein] + 4.623 Acyl-carrier_protein + 5.623 H2O + 5.623 CO2 + 11.082 NADP+ + phosphate  (cytosol)

143. fatty-acid-I/3h manual HD-icap
   isocaproyl_phosphate + 5.123 Malonyl-[acyl-carrier_protein] + 15.205 H+ + 10.082 NADPH => Acyl-[acyl-carrier_protein] + 4.123 Acyl-carrier_protein + 5.123 H2O + 5.123 CO2 + 10.082 NADP+ + phosphate  (cytosol)

144. fatty-acid-I/3i manual HD-hexa
   hexanoyl_phosphate + 5.123 Malonyl-[acyl-carrier_protein] + 15.205 H+ + 10.082 NADPH => Acyl-[acyl-carrier_protein] + 4.123 Acyl-carrier_protein + 5.123 H2O + 5.123 CO2 + 10.082 NADP+ + phosphate  (cytosol)

145. exopolysaccharide-biosynthesis/3 manual 2.3.1.- HD-PSac
   cellulose + 0.5 acetyl-CoA <=> 0.5 coenzyme_A + acetyl-cellulose  (cytosol)

146. exopolysaccharide-biosynthesis/4 manual 3.2.1.4 HD-3.2.1.4
   acetyl-cellulose + 0.01 H2O => exopolysaccharide  (cytosol)

147. arginine-biosyn-II/1 2.3.1.1 N-ACETYLTRANSFER-RXN
   L-glutamate + acetyl-CoA <=> N-acetyl-L-glutamate + coenzyme_A + H+  (cytosol)

148. arginine-biosyn-II/2 2.7.2.8 ACETYLGLUTKIN-RXN
   ATP + N-acetyl-L-glutamate => N-acetylglutamyl-phosphate + ADP  (cytosol)

149. arginine-biosyn-II/3 1.2.1.38 N-ACETYLGLUTPREDUCT-RXN
   phosphate + NADP+ + N-acetyl-L-glutamate_5-semialdehyde <=> N-acetylglutamyl-phosphate + H+ + NADPH  (cytosol)

150. ornithine-degr-II/4 2.3.1.B10 AKPTHIOL-RXN
   2-amino-4-oxopentanoate + coenzyme_A <=> acetyl-CoA + D-alanine  (cytosol)

151. ~no-pathway 6.1.1.13 6.1.1.13-RXN
   ATP + Poly(ribitol_phosphate) + D-alanine => H+ + diphosphate + O-D-Alanyl-poly(ribitol_phosphate) + AMP  (cytosol)

152. TCA-cycle/3 2.3.3.3 CITSYN-RXN
   H2O + acetyl-CoA + oxaloacetate => H+ + coenzyme_A + citrate  (cytosol)

153. TCA-cycle/4 4.2.1.3 ACONITATEDEHYDR-RXN
   citrate <=> H2O + cis-aconitate  (cytosol)

154. TCA-cycle/5 4.2.1.3 ACONITATEHYDR-RXN
   cis-aconitate + H2O <=> D-threo-isocitrate  (cytosol)

155. TCA-cycle/6 1.1.1.41 ISOCITRATE-DEHYDROGENASE-NAD+-RXN
   D-threo-isocitrate + NAD+ => NADH + 2-oxoglutarate + CO2  (cytosol)

156. arginine-biosyn-II/4 2.6.1.11 ACETYLORNTRANSAM-RXN
   N-acetyl-L-ornithine + 2-oxoglutarate <=> N-acetyl-L-glutamate_5-semialdehyde + L-glutamate  (cytosol)

157. arginine-biosyn-II/5 2.3.1.35 GLUTAMATE-N-ACETYLTRANSFERASE-RXN
   N-acetyl-L-ornithine + L-glutamate => N-acetyl-L-glutamate + L-ornithine  (cytosol)

158. arginine-biosyn-II/6 2.1.3.3 ORNCARBAMTRANSFER-RXN
   carbamoyl_phosphate + L-ornithine <=> phosphate + L-citrulline + H+  (cytosol)

159. arginine-biosyn-II/7 6.3.4.5 ARGSUCCINSYN-RXN
   L-citrulline + L-aspartate + ATP => diphosphate + L-arginino-succinate + AMP + H+  (cytosol)

160. arginine-biosyn-II/8 4.3.2.1 ARGSUCCINLYA-RXN
   L-arginino-succinate <=> fumarate + L-arginine  (cytosol)

161. arginine-degradation/1 3.5.3.6 ARGININE-DEIMINASE-RXN
   L-arginine + H2O => ammonium + L-citrulline  (cytosol)

162. arginine-degradation/2 3.5.1.87 CITRULLINASE-RXN
   2 H+ + L-citrulline + H2O => CO2 + ammonium + L-ornithine  (cytosol)

163. ornithine-degr-II/1 5.1.1.12 ORNITHINE-RACEMASE-RXN
   L-ornithine <=> D-ornithine  (cytosol)

164. ornithine-degr-II/2 5.4.3.5 ORNMUTST-RXN
   D-ornithine <=> (2R,4S)-2,_4-diaminopentanoate  (cytosol)

165. ornithine-degr-II/3 1.4.1.12 24-DIAMINOPENTANOATE-DEHYDROGENASE-RXN WOP
   (2R,4S)-2,_4-diaminopentanoate + H2O + NAD+ <=> ammonium + NADH + H+ + 2-amino-4-oxopentanoate  (cytosol)

166. putrescine-biosyn-I/1 4.1.1.19 ARGDECARBOX-RXN
   H+ + L-arginine => CO2 + agmatine  (cytosol)

167. putrescine-biosyn-I/2 3.5.3.11 AGMATIN-RXN
   H2O + agmatine => putrescine + Urea CH4N2O  (cytosol)

168. spermidine-biosyn-I/2 2.5.1.16 SPERMIDINESYN-RXN
   putrescine + S-adenosyl_3-(methylthio)propylamine <=> H+ + S-methyl-5'-thioadenosine + spermidine  (cytosol)

169. S-methyl-5'-thioadenosine-degr 3.2.2.16 3.2.2.9 METHYLTHIOADENOSINE-NUCLEOSIDASE-RXN
   H2O + S-methyl-5'-thioadenosine => adenine + S-methyl-5-thio-D-ribose  (cytosol)

170. S-methyl-5-thio-D-ribose_transport
   S-methyl-5-thio-D-ribose (S_methyl_5_thio_D_ribose) <=> S-methyl-5-thio-D-ribose (S_methyl_5_thio_D_ribose_ex_)  (cytosol)

171. adenosine-salvage/2 3.5.4.2 ADENINE-DEAMINASE-RXN
   H2O + H+ + adenine => hypoxanthine + ammonium  (cytosol)

172. adenosine-salvage/2 2.4.2.1 INOPHOSPHOR-RXN
   phosphate + inosine <=> alpha-D-ribose-1-phosphate + hypoxanthine  (cytosol)

173. PRPP-biosynthesis-II 5.4.2.2 5.4.2.7 PPENTOMUT-RXN
   alpha-D-ribose-1-phosphate <=> D-ribose_5-phosphate  (cytosol)

174. adenosine-salvage/3 1.17.1.4 RXN-7682
   H2O + NAD+ + hypoxanthine => xanthine + H+ + NADH  (cytosol)

175. GMP-salvage/4 2.4.2.8 2.4.2.22 XANPRIBOSYLTRAN-RXN
   xanthine + 5-phospho-alpha-D-ribose_1-diphosphate => XMP + diphosphate  (cytosol)

176. guanosine-ribonucleotides-de-novo-biosyn/1 1.1.1.205 IMP-DEHYDROG-RXN
   H2O + NAD+ + IMP <=> NADH + XMP + H+  (cytosol)

177. guanosine-ribonucleotides-de-novo-biosyn/2 6.3.5.2 GMP-SYN-GLUT-RXN
   L-glutamine + ATP + XMP + H2O => AMP + diphosphate + 2 H+ + GMP + L-glutamate  (cytosol)

178. guanosine-salvage/2 2.4.2.8 2.4.2.7 2.4.2.22 GUANPRIBOSYLTRAN-RXN
   GMP + diphosphate <=> guanine + 5-phospho-alpha-D-ribose_1-diphosphate  (cytosol)

179. NAD-biosyn-I/3 2.4.2.19 QUINOPRIBOTRANS-RXN
   5-phospho-alpha-D-ribose_1-diphosphate + 2 H+ + quinolinate => diphosphate + beta-nicotinate_D-ribonucleotide + CO2  (cytosol)

180. NAD-biosyn-I/4 2.7.7.18 NICONUCADENYLYLTRAN-RXN
   beta-nicotinate_D-ribonucleotide + H+ + ATP => nicotinate_adenine_dinucleotide + diphosphate  (cytosol)

181. NAD-biosyn-I/5 6.3.1.5 NAD-SYNTH-NH3-RXN
   ATP + ammonium + nicotinate_adenine_dinucleotide => NAD+ + AMP + H+ + diphosphate  (cytosol)

182. nicotine-transitions-B 3.6.1.9 BS165396
   nicotinate_adenine_dinucleotide + H2O => AMP + beta-nicotinate_D-ribonucleotide  (cytosol)

183. nicotine-transitions-A/1 3.1.3.5 RXN-14227
   beta-nicotinate_D-ribonucleotide + H2O => beta-D-ribosylnicotinate + phosphate  (cytosol)

184. adenosylcobalamin-biosynthesis-I/p6 2.4.2.21 DMBPPRIBOSYLTRANS-RXN
   beta-nicotinate_D-ribonucleotide + 5,6-dimethylbenzimidazole => nicotinate + alpha-ribazole_5'-phosphate + H+  (cytosol)

185. adenosylcobalamin-biosynthesis-I/6a 2.7.8.26 COBALAMIN5PSYN-RXN
   alpha-ribazole_5'-phosphate + adenosylcobinamide-GDP => adenosylcobalamin_5'-phosphate + H+ + GMP  (cytosol)

186. NXP-transitions 2.7.4.8 GUANYL-KIN-RXN
   ATP + GMP => ADP + GDP  (cytosol)

187. adenosylcobalamin-biosynthesis-I/7a 3.1.3.73 RXN-8770
   adenosylcobalamin_5'-phosphate + H2O => adenosylcobalamin + phosphate  (cytosol)

188. adenosylcobalamin-biosynthesis-I/6b 3.1.3.73 RIBAZOLEPHOSPHAT-RXN
   alpha-ribazole_5'-phosphate + H2O => alpha-ribazole + phosphate  (cytosol)

189. adenosylcobalamin-biosynthesis-I/pp6 6.3.4.21 NICOTINATEPRIBOSYLTRANS-RXN
   ATP + H2O + 5-phospho-alpha-D-ribose_1-diphosphate + nicotinate => beta-nicotinate_D-ribonucleotide + phosphate + ADP + diphosphate  (cytosol)

190. UMP-biosyn/4 2.4.2.10 OROPRIBTRANS-RXN
   diphosphate + orotidine_5'-phosphate <=> orotate + 5-phospho-alpha-D-ribose_1-diphosphate  (cytosol)

191. UMP-salvage/3 2.4.2.9 URACIL-PRIBOSYLTRANS-RXN
   5-phospho-alpha-D-ribose_1-diphosphate + uracil => UMP + diphosphate  (cytosol)

192. inosine-salvage/2 2.4.2.8 HYPOXANPRIBOSYLTRAN-RXN
   diphosphate + IMP <=> hypoxanthine + 5-phospho-alpha-D-ribose_1-diphosphate  (cytosol)

193. hypoxanthine_transport
   Na+ (Na_) + hypoxanthine (hypoxanthine) <=> hypoxanthine (hypoxanthine_ex_) + Na+ (Na_ex_)  (cytosol)

194. UMP-biosyn/3 1.3.1.14 OROTATE-REDUCTASE-NADH-RXN
   NAD+ + (S)-dihydroorotate <=> orotate + H+ + NADH  (cytosol)

195. GMP-salvage/3 3.5.4.3 GUANINE-DEAMINASE-RXN
   H2O + H+ + guanine => ammonium + xanthine  (cytosol)

196. xanthine_transport
   Na+ (Na_) + xanthine (xanthine) <=> xanthine (xanthine_ex_) + Na+ (Na_ex_)  (cytosol)

197. urate-degradation 1.17.1.4 RXN0-901
   xanthine + H2O + NAD+ <=> Urate C5H4N4O3 + H+ + NADH  (cytosol)

198. urate_transport
   Na+ + Urate C5H4N4O3 <=> urate + Na+  (cytosol)

199. guanine_transport
   Na+ (Na_) + guanine (guanine) <=> guanine (guanine_ex_) + Na+ (Na_ex_)  (cytosol)

200. 2-aminobutanoate 2.6.1.42 BS356546
   2-oxobutanoate + L-glutamate => (S)-2-aminobutanoate + 2-oxoglutarate  (cytosol)

201. serine-degr-B/1b 2.6.1.2 RXN-974
   L-serine + 2-oxoglutarate <=> L-glutamate + hydroxypyruvate  (cytosol)

202. histidine-biosyn/7 2.6.1.9 HISTAMINOTRANS-RXN
   L-glutamate + imidazole_acetol-phosphate => 2-oxoglutarate + L-histidinol-phosphate  (cytosol)

203. histidine-biosyn/8 3.1.3.15 HISTIDPHOS-RXN
   H2O + L-histidinol-phosphate => histidinol + phosphate  (cytosol)

204. histidine-biosyn/9 1.1.1.23 HISTOLDEHYD-RXN
   histidinol + NAD+ => NADH + histidinal + H+  (cytosol)

205. histidine-biosyn/10 1.1.1.23 HISTALDEHYD-RXN
   histidinal + H2O + NAD+ => 2 H+ + NADH + L-histidine  (cytosol)

206. histidine-degr 2.6.1.38 HISTTRANSAM-RXN
   L-histidine + 2-oxoglutarate <=> imidazole-pyruvate + L-glutamate  (cytosol)

207. alanine-biosyn 2.6.1.2 ALANINE-AMINOTRANSFERASE-RXN
   L-alanine + 2-oxoglutarate <=> pyruvate + L-glutamate  (cytosol)

208. tyrosine-biosyn I/2a 2.6.1.9 2.6.1.1 2.6.1.57 TYROSINE-AMINOTRANSFERASE-RXN
   L-tyrosine + 2-oxoglutarate <=> 4-hydroxyphenylpyruvate + L-glutamate  (cytosol)

209. phenylalanine-biosyn-I/2a 2.6.1.57 2.6.1.9 2.6.1.1 2.6.1.42 PHEAMINOTRANS-RXN
   L-glutamate + 2-oxo-3-phenylpropanoate <=> 2-oxoglutarate + L-phenylalanine  (cytosol)

210. phenylalanine_transport
   Na+ (Na_) + L-phenylalanine (L_phenylalanine) <=> Na+ (Na_ex_) + L-phenylalanine (L_phenylalanine_ex_)  (cytosol)

211. phenylalanine-biosyn-I/2b 2.6.1.57 RXN-7708
   2-oxo-3-phenylpropanoate + L-methionine <=> 2-oxo-4-methylthiobutanoate + L-phenylalanine  (cytosol)

212. tRNA-charging 6.1.1.20 PHENYLALANINE--TRNA-LIGASE-RXN
   H+ + L-phenylalanine + ATP + |PHE-tRNAs| => |Charged-PHE-tRNAs| + AMP + diphosphate  (cytosol)

213. methionine-from-2-oxo-4-methylthiobutanoate 2.6.1.57 RXN-14147
   2-oxoglutarate + L-methionine <=> 2-oxo-4-methylthiobutanoate + L-glutamate  (cytosol)

214. tryptophan-degr 2.6.1.27 TRYPTOPHAN-AMINOTRANSFERASE-RXN
   L-tryptophan + 2-oxoglutarate <=> L-glutamate + indole-3-pyruvate  (cytosol)

215. valine-biosyn/5 2.6.1.42 BRANCHED-CHAINAMINOTRANSFERVAL-RXN
   2-oxoglutarate + L-valine <=> 3-methyl-2-oxobutanoate + L-glutamate  (cytosol)

216. leucine-biosyn/5 2.6.1.42 BRANCHED-CHAINAMINOTRANSFERLEU-RXN
   L-leucine + 2-oxoglutarate <=> 4-methyl-2-oxopentanoate + L-glutamate  (cytosol)